One subsystem of model_bp1 (SystemsBioinformatics/pub-data), a genome-scale metabolic model of an organism or community that the file does not name: 5 reactions and 5 genes.

1. R05558 (Atrazine+H2O<=>Hydroxyatrazine+Hydrochloricacid)
   Atrazine + H2O <-> Hydroxyatrazine + Hydrochloric acid  (C 00001)
   Genes: BP3669

2. R00131 (Urea+H2O<=>CO2+2Ammonia)
   Urea + H2O <-> CO2 + 2 Ammonia  (C 00001)
   Genes: BP3171 or BP3169

3. R00005 (Urea-1-carboxylate+H2O<=>2CO2+2Ammonia)
   Urea-1-carboxylate + H2O <-> 2 CO2 + 2 Ammonia  (C 00001)
   Genes: BP0152 or BP0151

4. R05569 (Deisopropyldeethylatrazine+H2O<=>2-Chloro-4-hydroxy-6-amino-1,3,5-triazine+Ammonia)
   Deisopropyldeethylatrazine + H2O <-> Ammonia + 2-Chloro-4-hydroxy-6-amino-1,3,5-triazine  (C 00001)
   Genes: BP3669

5. R06968 (Melamine+H2O<=>Ammeline+Ammonia)
   H2O + Melamine <-> Ammonia + Ammeline  (C 00001)
   Genes: BP3669

Subsystem: Atrazine degradation